D-Alanine metabolism in Escherichia coli Xuzhou21
Subsystem of Path2Models BMID000000142844, a genome-scale metabolic model of Escherichia coli Xuzhou21. It holds 2 reactions and 4 genes.
The model assigns no subsystems; reactions are grouped by the KEGG pathway of their KEGG reaction, so a group may be only a fragment of its pathway. Arrows are two-way because the pipeline did not curate directions.

1. D-alanine:D-alanine ligase (ADP-forming), EC 6.3.2.4
   H(+) + D-alanyl-D-alanine + ADP + phosphate ⇌ 2 D-alanine zwitterion + ATP  (intracellular)
   Genes: CDCO157_0095 or CDCO157_0419
   KEGG R01150

2. alanine racemase, EC 5.1.1.1
   D-alanine zwitterion ⇌ L-alanine zwitterion  (intracellular)
   Genes: CDCO157_1615 or CDCO157_4718
   KEGG R00401

Genes: CDCO157_0095, CDCO157_0419, CDCO157_1615, CDCO157_4718